One subsystem of Bradyrhizobium japonicum USDA 110 SEED model (ModelSEED/ProjectNotebooks), a genome-scale metabolic model of Bradyrhizobium diazoefficiens USDA 110: 5 reactions and 2 genes.

reaction | equation | compartment | EC | gene rule | PMID
D-Glycerate:NADP+ 2-oxidoreductase | NAD + Glycerate ⇌ NADH + H+ + Hydroxypyruvate | cytosol | 1.1.1.26 | peg.766 | -
D-Glycerate:NADP+ 2-oxidoreductase | NADP + Glycerate ⇌ NADPH + H+ + Hydroxypyruvate | cytosol | 1.1.1.79 | peg.766 | -
2-Phosphoglycolate phosphohydrolase | H2O + 2-Phosphoglycolate → Phosphate + H+ + Glycolate | cytosol | 3.1.3.18 | peg.3754 | -
Glycolate:NAD+ oxidoreductase | NAD + Glycolate ⇌ NADH + Glyoxalate + H+ | cytosol | 1.1.1.26 | peg.766 | -
Glycolate:NADP+ oxidoreductase | NADP + Glycolate ⇌ NADPH + Glyoxalate + H+ | cytosol | 1.1.1.79 | peg.766 | -

Subsystem: Glycolate, glyoxylate interconversions